One subsystem of Path2Models BMID000000141386, a genome-scale metabolic model of Sulfolobus tokodaii (strain DSM 16993 / JCM 10545 / NBRC 100140 / 7): 7 reactions and 8 genes.
The model assigns no subsystems; reactions are grouped by the KEGG pathway of their KEGG reaction, so a group may be only a fragment of its pathway. Arrows are two-way because the pipeline did not curate directions.

- 2 H(+) + 3 H2O + 3 NADP(+) + hydrogen selenide <=> 5 H(+) + selenous acid + 3 NADPH in the intracellular. Hydrogen selenide:NADP+ oxidoreductase (EC 1.8.1.2, 1.8.1.9), encoded by STK_RS02510 [ST0438] or trxB [ST0546] or STK_RS11805 [ST2133].
- 2 H(+) + selenic acid + ATP <=> 2 H(+) + diphosphate(3-) + adenosine 5'-phosphoselenate in the intracellular. ATP:selenate adenylyltransferase (EC 2.7.7.4), encoded by sat [ST2568].
- diphosphate(3-) + AMP + Sem-tRNA(Met) <=> L-selenomethionine + ATP + tRNA(Met) in the intracellular. Selenomethionine:tRNAMet ligase (AMP-forming) (EC 6.1.1.10), encoded by metG [ST1432].
- 5 H(+) + L-selenomethionine + tetrahydropteroyltri-L-glutamate(4-) <=> 5 H(+) + selenohomocysteine + 5-methyltetrahydropteroyltri-L-glutamate(4-) in the intracellular. 5-methyltetrahydropteroyltri-L-glutamate:L-selenohomocysteine Se-methyltransferase (EC 2.1.1.13, 2.1.1.14), encoded by STK_RS02195 [ST0385] or STK_RS02200 [ST0386].
- 2 H2O + 2 NADP(+) + methylselenol <=> 2 H(+) + Methylselenic acid + 2 NADPH in the intracellular. methaneselenol:NADP+ oxidoreductase (EC 1.8.1.9), encoded by STK_RS02510 [ST0438] or trxB [ST0546] or STK_RS11805 [ST2133].
- H(+) + O-phosphonato-L-homoserine(2-) + L-selenocysteine zwitterion <=> H(+) + L-selenocystathionine + phosphate in the intracellular. O-phosphorylhomoserine:selenocysteine Se-(3-amino-3-carboxypropyl)transferase (EC 2.5.1.-, 2.5.1.48), encoded by STK_RS02900 [ST0506].
- H(+) + L-selenocystathionine + succinate(2-) <=> L-selenocysteine zwitterion + O-succinyl-L-homoserinate(1-) in the intracellular. O4-succinyl-L-homoserine:L-selenocysteine Se-(3-amino-3-carboxypropyl)transferase (EC 2.5.1.48), encoded by STK_RS02900 [ST0506].

Genes: STK_RS02510, trxB, STK_RS11805, metG, STK_RS02900, sat, STK_RS02195, STK_RS02200

Subsystem: Selenocompound metabolism